# Metabolic pathways - Deinococcus metallilatus (part 4 of 7)
KEGG pathway dmb01100
Organism: Deinococcus metallilatus (Prokaryotes > Bacteria > Deinococcota > Deinococcus)
Derived from the reference map by orthology, which does not show that the pathway is active here.

Leucine degradation, leucine => acetoacetate + acetyl-CoA (module M00036, partly present)
7) 3-Methylglutaconyl-CoA <=> (S)-3-Hydroxy-3-methylglutaryl-CoA. Reaction R02085. No gene is listed for this step.
8) (S)-3-Hydroxy-3-methylglutaryl-CoA <=> Acetoacetate. Reaction R01360. No gene is listed for this step.

Lysine biosynthesis, succinyl-DAP pathway, aspartate => lysine (module M00016, partly present)
1) L-Aspartate <=> 4-Phospho-L-aspartate. Reaction R00480 (E5F05_13715), as in step 1 of module M00018.
2) 4-Phospho-L-aspartate <=> L-Aspartate 4-semialdehyde. Reaction R02291 (E5F05_08635), as in step 2 of module M00018.
3) L-Aspartate 4-semialdehyde <=> (2S,4S)-4-Hydroxy-2,3,4,5-tetrahydrodipicolinate. L-Aspartate 4-semialdehyde + Pyruvate <=> (2S,4S)-4-Hydroxy-2,3,4,5-tetrahydrodipicolinate + H2O (R10147, EC 4.3.3.7). Catalysed by 4-hydroxy-tetrahydrodipicolinate synthase: E5F05_01625.
4) (2S,4S)-4-Hydroxy-2,3,4,5-tetrahydrodipicolinate <=> 2,3,4,5-Tetrahydrodipicolinate. Reaction R04198 or R04199. No gene is listed for this step.
5) 2,3,4,5-Tetrahydrodipicolinate <=> N-Succinyl-2-L-amino-6-oxoheptanedioate. Reaction R04365. No gene is listed for this step.
6) N-Succinyl-2-L-amino-6-oxoheptanedioate <=> N-Succinyl-LL-2,6-diaminoheptanedioate. N-Succinyl-LL-2,6-diaminoheptanedioate + 2-Oxoglutarate <=> N-Succinyl-2-L-amino-6-oxoheptanedioate + L-Glutamate (R04475, EC 2.6.1.17). Catalysed by N-succinyldiaminopimelate aminotransferase: E5F05_18625.
7) N-Succinyl-LL-2,6-diaminoheptanedioate <=> LL-2,6-Diaminoheptanedioate. N-Succinyl-LL-2,6-diaminoheptanedioate + H2O <=> Succinate + LL-2,6-Diaminoheptanedioate (R02734, EC 3.5.1.18). Catalysed by succinyl-diaminopimelate desuccinylase: E5F05_16210.
8) LL-2,6-Diaminoheptanedioate <=> meso-2,6-Diaminoheptanedioate. Reaction R02735. No gene is listed for this step.
9) meso-2,6-Diaminoheptanedioate <=> L-Lysine. meso-2,6-Diaminoheptanedioate <=> L-Lysine + CO2 (R00451, EC 4.1.1.20). Catalysed by diaminopimelate decarboxylase: lysA (E5F05_15170).

Methylcitrate cycle (module M00982, partly present)
1) Oxaloacetate + Propanoyl-CoA <=> 2-Methylcitrate. 2-Methylcitrate + CoA <=> Propanoyl-CoA + Oxaloacetate + H2O (R00931, EC 2.3.3.5). Catalysed by 2-methylcitrate synthase: E5F05_10230.
2) 2-Methylcitrate <=> 2-Methyl-trans-aconitate. Reaction R11263. No gene is listed for this step.
3) 2-Methyl-trans-aconitate <=> (Z)-But-2-ene-1,2,3-tricarboxylate. Reaction R11264. No gene is listed for this step.
4) (Z)-But-2-ene-1,2,3-tricarboxylate <=> (2S,3R)-3-Hydroxybutane-1,2,3-tricarboxylate. (2S,3R)-3-Hydroxybutane-1,2,3-tricarboxylate <=> (Z)-But-2-ene-1,2,3-tricarboxylate + H2O (R04425, EC 4.2.1.99). Catalysed by aconitate hydratase A / 2-methylisocitrate dehydratase: acnA.
5) (2S,3R)-3-Hydroxybutane-1,2,3-tricarboxylate <=> Succinate. (2S,3R)-3-Hydroxybutane-1,2,3-tricarboxylate <=> Pyruvate + Succinate (R00409, EC 4.1.3.30). Catalysed by isocitrate/methylisocitrate lyase: aceA.
6) Succinate <=> Fumarate. Reaction R02164 (E5F05_11770, E5F05_11765, sdhC, E5F05_11775), as in step 8 of module M00009.
7) Fumarate <=> (S)-Malate. Reaction R01082 (fumC), as in step 9 of module M00009.
8) (S)-Malate <=> Oxaloacetate. Reaction R00342 (E5F05_19260), as in step 10 of module M00009.

Purine degradation, xanthine => urea (module M00546, partly present)
1) Xanthine <=> Urate. Reaction R02103 (E5F05_01390, E5F05_01385, xdhA, xdhB, E5F05_01380), as in step 7 of module M00958.
2) Urate <=> 5-Hydroxyisourate. Urate + Oxygen + H2O <=> 5-Hydroxyisourate + Hydrogen peroxide (R02106, EC 1.7.3.3). Catalysed by urate oxidase: pucL (E5F05_03685).
3) 5-Hydroxyisourate <=> 5-Hydroxy-2-oxo-4-ureido-2,5-dihydro-1H-imidazole-5-carboxylate. 5-Hydroxyisourate + H2O <=> 5-Hydroxy-2-oxo-4-ureido-2,5-dihydro-1H-imidazole-5-carboxylate (R06601, EC 3.5.2.17). Catalysed by 5-hydroxyisourate hydrolase: uraH (E5F05_03680).
4) 5-Hydroxy-2-oxo-4-ureido-2,5-dihydro-1H-imidazole-5-carboxylate <=> (S)-Allantoin. 5-Hydroxy-2-oxo-4-ureido-2,5-dihydro-1H-imidazole-5-carboxylate <=> (S)-Allantoin + CO2 (R06604, EC 4.1.1.97). Catalysed by 2-oxo-4-hydroxy-4-carboxy-5-ureidoimidazoline decarboxylase: uraD (E5F05_03690).
5) (S)-Allantoin <=> Allantoate. (S)-Allantoin + H2O <=> Allantoate (R02425, EC 3.5.2.5). Catalysed by allantoinase: allB (E5F05_03215), E5F05_03575.
6) Allantoate <=> Urea. Reaction R02422. No gene is listed for this step.

Semi-phosphorylative Entner-Doudoroff pathway, gluconate => glycerate-3P (module M00308, partly present)
1) D-Gluconic acid <=> 2-Dehydro-3-deoxy-D-gluconate. Reaction R01538. No gene is listed for this step.
2) 2-Dehydro-3-deoxy-D-gluconate <=> 2-Dehydro-3-deoxy-6-phospho-D-gluconate. ATP + 2-Dehydro-3-deoxy-D-gluconate <=> ADP + 2-Dehydro-3-deoxy-6-phospho-D-gluconate (R01541, EC 2.7.1.45). Catalysed by 2-dehydro-3-deoxygluconokinase: E5F05_01675.
3) 2-Dehydro-3-deoxy-6-phospho-D-gluconate <=> D-Glyceraldehyde 3-phosphate + Pyruvate (R05605, EC 4.1.2.14). Catalysed by 2-dehydro-3-deoxyphosphogluconate aldolase / (4S)-4-hydroxy-2-oxoglutarate aldolase: E5F05_01670, E5F05_01685.
4) D-Glyceraldehyde 3-phosphate <=> 3-Phospho-D-glyceroyl phosphate. Reaction R01061 (gap, E5F05_04880), as in step 6 of module M00001. Alternatively: Reaction R01063 (E5F05_04880), as in step 6 of module M00001.
5) 3-Phospho-D-glyceroyl phosphate <=> 3-Phospho-D-glycerate. Reaction R01512 (pgk), as in step 7 of module M00001.

NAD biosynthesis, tryptophan => quinolinate => NAD (module M00912, partly present)
1) L-Tryptophan <=> L-Formylkynurenine. L-Tryptophan + Oxygen <=> L-Formylkynurenine (R00678, EC 1.13.11.11). Catalysed by tryptophan 2,3-dioxygenase: E5F05_03730.
2) L-Formylkynurenine <=> L-Kynurenine. L-Formylkynurenine + H2O <=> Formate + L-Kynurenine (R01959, EC 3.5.1.9). Catalysed by arylformamidase: E5F05_16510.
3) L-Kynurenine <=> 3-Hydroxy-L-kynurenine. Reaction R01960. No gene is listed for this step.
4) 3-Hydroxy-L-kynurenine <=> 3-Hydroxyanthranilate. 3-Hydroxy-L-kynurenine + H2O <=> 3-Hydroxyanthranilate + L-Alanine (R02668, EC 3.7.1.3). Catalysed by kynureninase: kynU (E5F05_16505).
5) 3-Hydroxyanthranilate <=> 2-Amino-3-carboxymuconate semialdehyde. Reaction R02665. No gene is listed for this step.
6) 2-Amino-3-carboxymuconate semialdehyde <=> Quinolinate. Quinolinate + H2O <=> 2-Amino-3-carboxymuconate semialdehyde (R04293). Non-enzymatic.
7) Quinolinate <=> Nicotinate D-ribonucleotide. Reaction R03348. No gene is listed for this step.
8) Nicotinate D-ribonucleotide <=> Deamino-NAD+. ATP + Nicotinate D-ribonucleotide <=> Diphosphate + Deamino-NAD+ (R03005, EC 2.7.7.1). Catalysed by bifunctional NMN adenylyltransferase/nudix hydrolase: E5F05_18945.
9) Deamino-NAD+ <=> NAD+. ATP + Deamino-NAD+ + Ammonia <=> AMP + Diphosphate + NAD+ (R00189, EC 6.3.1.5). Catalysed by NAD+ synthase: nadE (E5F05_10815).

Ornithine biosynthesis, glutamate => ornithine (module M00028, partly present)
1) L-Glutamate <=> N-Acetyl-L-glutamate. Acetyl-CoA + L-Glutamate <=> CoA + N-Acetyl-L-glutamate (R00259, EC 2.3.1.1). Catalysed by amino-acid N-acetyltransferase: E5F05_18575; glutamate N-acetyltransferase / amino-acid N-acetyltransferase: argJ (E5F05_11610).
2) N-Acetyl-L-glutamate <=> N-Acetyl-L-glutamate 5-phosphate. ATP + N-Acetyl-L-glutamate <=> ADP + N-Acetyl-L-glutamate 5-phosphate (R02649, EC 2.7.2.8). Catalysed by acetylglutamate kinase: argB (E5F05_06485).
3) N-Acetyl-L-glutamate 5-phosphate <=> N-Acetyl-L-glutamate 5-semialdehyde. N-Acetyl-L-glutamate 5-semialdehyde + Orthophosphate + NADP+ <=> N-Acetyl-L-glutamate 5-phosphate + NADPH + H+ (R03443, EC 1.2.1.38). Catalysed by N-acetyl-gamma-glutamyl-phosphate reductase: argC (E5F05_09435).
4) N-Acetyl-L-glutamate 5-semialdehyde <=> N-Acetylornithine. Reaction R02283. No gene is listed for this step.
5) N-Acetylornithine <=> L-Ornithine. N-Acetylornithine + L-Glutamate <=> L-Ornithine + N-Acetyl-L-glutamate (R02282, EC 2.3.1.35). Catalysed by glutamate N-acetyltransferase / amino-acid N-acetyltransferase: argJ.

Guanine ribonucleotide biosynthesis, IMP => GDP,GTP (module M00050, partly present)
1) IMP <=> Xanthosine 5'-phosphate. Reaction R01130. No gene is listed for this step.
2) Xanthosine 5'-phosphate <=> GMP. ATP + Xanthosine 5'-phosphate + Ammonia <=> AMP + Diphosphate + GMP (R01230, EC 6.3.5.2). Catalysed by GMP synthase (glutamine-hydrolysing): guaA (E5F05_10580). Alternatively: ATP + Xanthosine 5'-phosphate + L-Glutamine + H2O <=> AMP + Diphosphate + GMP + L-Glutamate (R01231, EC 6.3.5.2). Catalysed by GMP synthase (glutamine-hydrolysing): guaA.
3) GMP <=> GDP. ATP + GMP <=> ADP + GDP (R00332, EC 2.7.4.8). Catalysed by guanylate kinase: E5F05_20855.
4) GDP <=> GTP. ATP + GDP <=> ADP + GTP (R00330, EC 2.7.4.6). Catalysed by nucleoside-diphosphate kinase: E5F05_09635.

Ornithine biosynthesis, mediated by LysW, glutamate => ornithine (module M00763, partly present)
1) L-Glutamate <=> LysW-L-glutamate. Reaction R10929. No gene is listed for this step.
2) LysW-L-glutamate <=> LysW-L-glutamyl 5-phosphate. LysW-L-glutamate + ATP <=> LysW-L-glutamyl 5-phosphate + ADP (R10930, EC 2.7.2.19). Catalysed by [amino group carrier protein]-L-2-aminoadipate/L-glutamate 6-kinase: E5F05_13135.
3) LysW-L-glutamyl 5-phosphate <=> LysW-L-glutamate 5-semialdehyde. LysW-L-glutamyl 5-phosphate + NADPH + H+ <=> LysW-L-glutamate 5-semialdehyde + NADP+ + Orthophosphate (R10931, EC 1.2.1.106). Catalysed by [amino group carrier protein]-6-phospho-L-2-aminoadipate/5-phospho-L-glutamate reductase: E5F05_13170.
4) LysW-L-glutamate 5-semialdehyde <=> LysW-L-ornithine. LysW-L-glutamate 5-semialdehyde + L-Glutamate <=> LysW-L-ornithine + 2-Oxoglutarate (R10932, EC 2.6.1.-). Catalysed by [amino-group carrier protein]-gamma-(L-lysyl/L-ornithyl)-L-glutamate aminotransferase: E5F05_11040.
5) LysW-L-ornithine <=> L-Ornithine. LysW-L-ornithine + H2O <=> L-Ornithine + alpha-Aminoadipate carrier protein LysW (R10933, EC 3.5.1.132). Catalysed by [amino group carrier protein]-lysine/ornithine hydrolase: E5F05_15315.

GABA (gamma-Aminobutyrate) shunt (module M00027, partly present)
1) L-Glutamate <=> 4-Aminobutanoate. Reaction R00261. No gene is listed for this step.
2) 4-Aminobutanoate <=> Succinate semialdehyde. 4-Aminobutanoate + 2-Oxoglutarate <=> Succinate semialdehyde + L-Glutamate (R01648, EC 2.6.1.19). Catalysed by 4-aminobutyrate aminotransferase: E5F05_12550; 4-aminobutyrate aminotransferase / (S)-3-amino-2-methylpropionate transaminase / 5-aminovalerate transaminase: gabT (E5F05_01405), E5F05_01410.
3) Succinate semialdehyde <=> Succinate. Succinate semialdehyde + NAD+ + H2O <=> Succinate + NADH + H+ (R00713, EC 1.2.1.16). Catalysed by succinate-semialdehyde dehydrogenase / glutarate-semialdehyde dehydrogenase: E5F05_00435, E5F05_01425, E5F05_13650. Alternatively: Succinate semialdehyde + NADP+ + H2O <=> Succinate + NADPH + H+ (R00714, EC 1.2.1.16, 1.2.1.79). Catalysed by succinate-semialdehyde dehydrogenase / glutarate-semialdehyde dehydrogenase: E5F05_00435, E5F05_01425, E5F05_13650.

ADP-LDmanHep biosynthesis, sedoheptulose-7P => ADP-LDmanHep (module M00064, partly present)
1) Sedoheptulose 7-phosphate <=> D-glycero-beta-D-manno-Heptose 7-phosphate. Reaction R05645. No gene is listed for this step.
2) D-glycero-beta-D-manno-Heptose 7-phosphate <=> D-glycero-beta-D-manno-Heptose 1,7-bisphosphate. ATP + D-glycero-beta-D-manno-Heptose 7-phosphate <=> ADP + D-glycero-beta-D-manno-Heptose 1,7-bisphosphate (R05646, EC 2.7.1.167). Catalysed by D-beta-D-heptose 7-phosphate kinase / D-beta-D-heptose 1-phosphate adenosyltransferase: rfaE2 (E5F05_03815).
3) D-glycero-beta-D-manno-Heptose 1,7-bisphosphate <=> D-glycero-beta-D-manno-Heptose 1-phosphate. D-glycero-beta-D-manno-Heptose 1,7-bisphosphate + H2O <=> D-glycero-beta-D-manno-Heptose 1-phosphate + Orthophosphate (R05647, EC 3.1.3.82). Catalysed by D-glycero-D-manno-heptose 1,7-bisphosphate phosphatase: E5F05_03810.
4) D-glycero-beta-D-manno-Heptose 1-phosphate <=> ADP-D-glycero-beta-D-manno-heptose. ATP + D-glycero-beta-D-manno-Heptose 1-phosphate <=> Diphosphate + ADP-D-glycero-beta-D-manno-heptose (R05644, EC 2.7.7.70). Catalysed by D-beta-D-heptose 7-phosphate kinase / D-beta-D-heptose 1-phosphate adenosyltransferase: rfaE2.
5) ADP-D-glycero-beta-D-manno-heptose <=> ADP-L-glycero-beta-D-manno-heptose. Reaction R05176. No gene is listed for this step.

C1-unit interconversion, prokaryotes (module M00140, partly present)
1) Tetrahydrofolate <=> 5,10-Methylenetetrahydrofolate. Reaction R00945 (E5F05_19585), as in step 1 of module M00346.
2) 5,10-Methylenetetrahydrofolate <=> 5,10-Methenyltetrahydrofolate. 5,10-Methylenetetrahydrofolate + NADP+ <=> 5,10-Methenyltetrahydrofolate + NADPH (R01220, EC 1.5.1.5). Catalysed by methylenetetrahydrofolate dehydrogenase (NADP+) / methenyltetrahydrofolate cyclohydrolase: E5F05_13260, E5F05_16725.
3) 5,10-Methenyltetrahydrofolate <=> 10-Formyltetrahydrofolate. 5,10-Methenyltetrahydrofolate + H2O <=> 10-Formyltetrahydrofolate + H+ (R01655, EC 3.5.4.9). Catalysed by methylenetetrahydrofolate dehydrogenase (NADP+) / methenyltetrahydrofolate cyclohydrolase: E5F05_13260, E5F05_16725.
4) 10-Formyltetrahydrofolate <=> Tetrahydrofolate. Reaction R00943. No gene is listed for this step.

Histidine degradation, histidine => N-formiminoglutamate => glutamate (module M00045, partly present)
1) L-Histidine <=> Urocanate. L-Histidine <=> Urocanate + Ammonia (R01168, EC 4.3.1.3). Catalysed by histidine ammonia-lyase: hutH (E5F05_00045).
2) Urocanate <=> 4-Imidazolone-5-propanoate. 4-Imidazolone-5-propanoate <=> Urocanate + H2O (R02914, EC 4.2.1.49). Catalysed by urocanate hydratase: hutU (E5F05_00030).
3) 4-Imidazolone-5-propanoate <=> N-Formimino-L-glutamate. 4-Imidazolone-5-propanoate + H2O <=> N-Formimino-L-glutamate (R02288, EC 3.5.2.7). Catalysed by imidazolonepropionase: E5F05_00040.
4) N-Formimino-L-glutamate <=> N-Formyl-L-glutamate. Reaction R02286. No gene is listed for this step.
5) N-Formyl-L-glutamate <=> L-Glutamate. Reaction R00525. No gene is listed for this step.

Homoprotocatechuate degradation, homoprotocatechuate => 2-oxohept-3-enedioate (module M00533, partly present)
1) 3,4-Dihydroxyphenylacetate <=> 2-Hydroxy-5-carboxymethylmuconate semialdehyde. Reaction R03303. No gene is listed for this step.
2) 2-Hydroxy-5-carboxymethylmuconate semialdehyde <=> 5-Carboxymethyl-2-hydroxymuconate. 2-Hydroxy-5-carboxymethylmuconate semialdehyde + NAD+ + H2O <=> 5-Carboxymethyl-2-hydroxymuconate + NADH + H+ (R04418, EC 1.2.1.60). Catalysed by 5-carboxymethyl-2-hydroxymuconic-semialdehyde dehydrogenase: hpaE (E5F05_03855).
3) 5-Carboxymethyl-2-hydroxymuconate <=> 5-Carboxy-2-oxohept-3-enedioate. Reaction R04379. No gene is listed for this step.
4) 5-Carboxy-2-oxohept-3-enedioate <=> 2-Hydroxyhepta-2,4-dienedioate. 5-Carboxy-2-oxohept-3-enedioate <=> 2-Hydroxyhepta-2,4-dienedioate + CO2 (R04380, EC 4.1.1.68). Catalysed by 5-oxopent-3-ene-1,2,5-tricarboxylate decarboxylase / 2-hydroxyhepta-2,4-diene-1,7-dioate isomerase: E5F05_03840.
5) 2-Hydroxyhepta-2,4-dienedioate <=> 2-Oxohept-3-enedioate. 2-Oxohept-3-enedioate <=> 2-Hydroxyhepta-2,4-dienedioate (R04134, EC 5.3.3.-). Catalysed by 5-oxopent-3-ene-1,2,5-tricarboxylate decarboxylase / 2-hydroxyhepta-2,4-diene-1,7-dioate isomerase: E5F05_03840.

Isoleucine biosynthesis, pyruvate => 2-oxobutanoate (module M00535, partly present)
1) Pyruvate <=> (R)-2-Methylmalate. Reaction R07399. No gene is listed for this step.
2) (R)-2-Methylmalate <=> 2-Methylmaleate. (R)-2-Methylmalate <=> 2-Methylmaleate + H2O (R03896, EC 4.2.1.35). Catalysed by 3-isopropylmalate/(R)-2-methylmalate dehydratase large subunit: E5F05_12800; 3-isopropylmalate/(R)-2-methylmalate dehydratase small subunit: E5F05_12810.
3) 2-Methylmaleate <=> D-erythro-3-Methylmalate. 2-Methylmaleate + H2O <=> D-erythro-3-Methylmalate (R03898, EC 4.2.1.35). Catalysed by 3-isopropylmalate/(R)-2-methylmalate dehydratase large subunit: E5F05_12800; 3-isopropylmalate/(R)-2-methylmalate dehydratase small subunit: E5F05_12810.
4) D-erythro-3-Methylmalate <=> 2-Oxobutanoate. 2-Oxobutanoate + CO2 + NADH + H+ <=> D-erythro-3-Methylmalate + NAD+ (R00994, EC 1.1.1.85). Catalysed by 3-isopropylmalate dehydrogenase: leuB.

Glycine cleavage system (module M00621, partly present)
1) Glycine + Lipoylprotein <=> [Protein]-S8-aminomethyldihydrolipoyllysine + CO2 (R03425, EC 1.4.4.2). Catalysed by glycine cleavage system P protein (glycine dehydrogenase): E5F05_18085.
2) [Protein]-S8-aminomethyldihydrolipoyllysine + Tetrahydrofolate <=> Dihydrolipoylprotein + 5,10-Methylenetetrahydrofolate + Ammonia. Reaction R04125. No gene is listed for this step.
3) Dihydrolipoylprotein <=> Lipoylprotein. Dihydrolipoylprotein + NAD+ <=> Lipoylprotein + NADH + H+ (R03815, EC 1.8.1.4). Catalysed by dihydrolipoyl dehydrogenase: lpdA.
4) From the substrate of step 2: Glycine + Tetrahydrofolate <=> Ammonia + 5,10-Methylenetetrahydrofolate. Glycine + Tetrahydrofolate + NAD+ <=> 5,10-Methylenetetrahydrofolate + Ammonia + CO2 + NADH + H+ (R01221, EC 1.4.1.27). Catalysed by glycine cleavage system P protein (glycine dehydrogenase): E5F05_18085; dihydrolipoyl dehydrogenase: lpdA; glycine cleavage system H protein: gcvH (E5F05_18080).

Cysteine biosynthesis, methionine => cysteine (module M00609, partly present)
1) L-Methionine <=> S-Adenosyl-L-methionine. Orthophosphate + Diphosphate + S-Adenosyl-L-methionine <=> ATP + L-Methionine + H2O (R00177, EC 2.5.1.6). Catalysed by S-adenosylmethionine synthetase: E5F05_19040.
2) S-Adenosyl-L-methionine <=> S-Adenosyl-L-homocysteine. Reaction R10404. No gene is listed for this step.
3) S-Adenosyl-L-homocysteine <=> S-Ribosyl-L-homocysteine. S-Adenosyl-L-homocysteine + H2O <=> S-Ribosyl-L-homocysteine + Adenine (R00194, EC 3.2.2.9). Catalysed by adenosylhomocysteine nucleosidase: E5F05_15250.
4) S-Ribosyl-L-homocysteine <=> L-Homocysteine. S-Ribosyl-L-homocysteine <=> (S)-4,5-Dihydroxypentane-2,3-dione + L-Homocysteine (R01291, EC 4.4.1.21). Catalysed by S-ribosylhomocysteine lyase: E5F05_20595.
5) L-Homocysteine <=> L-Cystathionine. Reaction R10305. No gene is listed for this step.
6) L-Cystathionine <=> L-Cysteine. Reaction R01001. No gene is listed for this step.

Serine biosynthesis, glycerate-3P => serine (module M00020, partly present)
1) 3-Phospho-D-glycerate <=> 3-Phosphonooxypyruvate. 3-Phospho-D-glycerate + NAD+ <=> 3-Phosphonooxypyruvate + NADH + H+ (R01513, EC 1.1.1.95). Catalysed by D-3-phosphoglycerate dehydrogenase / 2-oxoglutarate reductase: E5F05_14940.
2) 3-Phosphonooxypyruvate <=> O-Phospho-L-serine. Reaction R04173. No gene is listed for this step.
3) O-Phospho-L-serine <=> L-Serine. O-Phospho-L-serine + H2O <=> L-Serine + Orthophosphate (R00582, EC 3.1.3.3). Catalysed by phosphoserine phosphatase: E5F05_20775.

Polyamine biosynthesis, arginine => agmatine => putrescine => spermidine (module M00133, partly present)
1) L-Arginine <=> Agmatine. L-Arginine <=> Agmatine + CO2 (R00566, EC 4.1.1.19). Catalysed by arginine decarboxylase: speA (E5F05_08185).
2) Agmatine <=> Putrescine. Agmatine + H2O <=> Putrescine + Urea (R01157, EC 3.5.3.11). Catalysed by agmatinase: E5F05_00035.
3) New starting compound: S-Adenosyl-L-methionine <=> S-Adenosylmethioninamine. Reaction R00178. No gene is listed for this step.
4) S-Adenosylmethioninamine + Putrescine <=> Spermidine. Reaction R01920. No gene is listed for this step.

GABA biosynthesis, eukaryotes, putrescine => GABA (module M00135, partly present)
1) Putrescine <=> N-Acetylputrescine. Reaction R01156. No gene is listed for this step.
2) N-Acetylputrescine <=> N4-Acetylaminobutanal. N-Acetylputrescine + H2O + Oxygen <=> N4-Acetylaminobutanal + Ammonia + Hydrogen peroxide (R04025, EC 1.4.3.4). Catalysed by monoamine oxidase: E5F05_19340.
3) N4-Acetylaminobutanal <=> 4-Acetamidobutanoate. N4-Acetylaminobutanal + NAD+ + H2O <=> 4-Acetamidobutanoate + NADH + H+ (R05050, EC 1.2.1.3). Catalysed by aldehyde dehydrogenase (NAD+): E5F05_10850.
4) 4-Acetamidobutanoate <=> 4-Aminobutanoate. Reaction R01987. No gene is listed for this step.

Propanoyl-CoA metabolism, propanoyl-CoA => succinyl-CoA (module M00741, partly present)
1) Propanoyl-CoA <=> (S)-Methylmalonyl-CoA. Reaction R01859. No gene is listed for this step.
2) (S)-Methylmalonyl-CoA <=> (R)-Methylmalonyl-CoA. (R)-Methylmalonyl-CoA <=> (S)-Methylmalonyl-CoA (R02765, EC 5.1.99.1). Catalysed by methylmalonyl-CoA/ethylmalonyl-CoA epimerase: E5F05_08665.
3) (R)-Methylmalonyl-CoA <=> Succinyl-CoA (R00833, EC 5.4.99.2). Catalysed by methylmalonyl-CoA mutase: scpA (E5F05_10875); methylmalonyl-CoA mutase, N-terminal domain: E5F05_12275; methylmalonyl-CoA mutase, C-terminal domain: E5F05_16455.

Glycogen degradation, glycogen => glucose-6P (module M00855, partly present)
1) Starch <=> D-Glucose 1-phosphate. Starch + Orthophosphate <=> Amylose + D-Glucose 1-phosphate (R02111, EC 2.4.1.1). Catalysed by glycogen phosphorylase: E5F05_14170; 4-alpha-glucanotransferase: malQ (E5F05_13070).
2) D-Glucose 1-phosphate <=> D-Glucose 6-phosphate (R08639, EC 5.4.2.2). Catalysed by phosphoglucomutase: E5F05_17895.

Zeaxanthin biosynthesis, lycopene => beta-carotene => zeaxanthin (module M01045, partly present)
1) Lycopene <=> gamma-Carotene (R05341, EC 5.5.1.19). Catalysed by lycopene beta-cyclase: E5F05_10770; lycopene beta-cyclase: E5F05_06730.
2) gamma-Carotene <=> beta-Carotene (R03824, EC 5.5.1.19). Catalysed by lycopene beta-cyclase: E5F05_10770; lycopene beta-cyclase: E5F05_06730.
3) beta-Carotene => beta-Cryptoxanthin. Reaction R07558. No gene is listed for this step.
4) beta-Cryptoxanthin => Zeaxanthin. Reaction R07559. No gene is listed for this step.

GDP-Man biosynthesis, Fru-6P => GDP-Man (module M01000, partly present)
1) D-Fructose 6-phosphate <=> D-Mannose 6-phosphate. D-Mannose 6-phosphate <=> D-Fructose 6-phosphate (R00772, EC 5.3.1.8). Catalysed by mannose-6-phosphate isomerase: E5F05_07480.
2) D-Mannose 6-phosphate <=> D-Mannose 1-phosphate. Reaction R01818. No gene is listed for this step.
3) D-Mannose 1-phosphate <=> GDP-mannose. GTP + D-Mannose 1-phosphate <=> Diphosphate + GDP-mannose (R00885, EC 2.7.7.13). Catalysed by mannose-1-phosphate guanylyltransferase: E5F05_07585.

Further reactions
Propenoyl-CoA <=> Propanoyl-CoA. Propanoyl-CoA + NADP+ <=> Propenoyl-CoA + NADPH + H+ (R00919, EC 1.3.1.-). Catalysed by acrylyl-CoA reductase (NADPH): E5F05_14315.
Catechol <=> 2-Hydroxymuconate semialdehyde. Catechol + Oxygen <=> 2-Hydroxymuconate semialdehyde (R00816, EC 1.13.11.2). Catalysed by catechol 2,3-dioxygenase: E5F05_08960.
4-Methylcatechol <=> 2-Hydroxy-5-methyl-cis,cis-muconic semialdehyde. 4-Methylcatechol + Oxygen <=> 2-Hydroxy-5-methyl-cis,cis-muconic semialdehyde (R05295, EC 1.13.11.2). Catalysed by catechol 2,3-dioxygenase: E5F05_08960.
3-Oxo-OPC8-CoA <=> OPC6-CoA. OPC6-CoA + Acetyl-CoA <=> CoA + 3-Oxo-OPC8-CoA (R07891, EC 2.3.1.16). Catalysed by acetyl-CoA acyltransferase: E5F05_14885, E5F05_18385, E5F05_15920.
3-Oxo-OPC6-CoA <=> OPC4-CoA. OPC4-CoA + Acetyl-CoA <=> CoA + 3-Oxo-OPC6-CoA (R07895, EC 2.3.1.16). Catalysed by acetyl-CoA acyltransferase: E5F05_14885, E5F05_18385, E5F05_15920.
3-Oxo-OPC4-CoA <=> (+)-7-Isojasmonic acid CoA. (+)-7-Isojasmonic acid CoA + Acetyl-CoA <=> CoA + 3-Oxo-OPC4-CoA (R07899, EC 2.3.1.16). Catalysed by acetyl-CoA acyltransferase: E5F05_14885, E5F05_18385, E5F05_15920.
(R)-(Homo)2-citrate <=> cis-(Homo)2-aconitate. (R)-(Homo)2-citrate <=> cis-(Homo)2-aconitate + H2O (R10392, EC 4.2.1.114). Catalysed by methanogen homoaconitase large subunit: E5F05_13870; methanogen homoaconitase small subunit: E5F05_13860.
cis-(Homo)2-aconitate <=> (-)-threo-Iso(homo)2-citrate. cis-(Homo)2-aconitate + H2O <=> (-)-threo-Iso(homo)2-citrate (R10393, EC 4.2.1.114). Catalysed by methanogen homoaconitase large subunit: E5F05_13870; methanogen homoaconitase small subunit: E5F05_13860.
(R)-(Homo)2-citrate <=> (-)-threo-Iso(homo)2-citrate (R10391, EC 4.2.1.114). Catalysed by methanogen homoaconitase large subunit: E5F05_13870; methanogen homoaconitase small subunit: E5F05_13860.
(R)-(Homo)3-citrate <=> cis-(Homo)3-aconitate. (R)-(Homo)3-citrate <=> cis-(Homo)3-aconitate + H2O (R10395, EC 4.2.1.114). Catalysed by methanogen homoaconitase large subunit: E5F05_13870; methanogen homoaconitase small subunit: E5F05_13860.
cis-(Homo)3-aconitate <=> (-)-threo-Iso(homo)3-citrate. cis-(Homo)3-aconitate + H2O <=> (-)-threo-Iso(homo)3-citrate (R10396, EC 4.2.1.114). Catalysed by methanogen homoaconitase large subunit: E5F05_13870; methanogen homoaconitase small subunit: E5F05_13860.
(R)-(Homo)3-citrate <=> (-)-threo-Iso(homo)3-citrate (R10394, EC 4.2.1.114). Catalysed by methanogen homoaconitase large subunit: E5F05_13870; methanogen homoaconitase small subunit: E5F05_13860.
(2S)-Ethylmalonyl-CoA <=> (2R)-Ethylmalonyl-CoA (R09979, EC 5.1.99.1). Catalysed by methylmalonyl-CoA/ethylmalonyl-CoA epimerase: E5F05_08665.
2-Oxoglutarate <=> L-Glutamate. L-Glutamate + NADP+ + H2O <=> 2-Oxoglutarate + Ammonia + NADPH + H+ (R00248, EC 1.4.1.13, 1.4.1.3, 1.4.1.4). Catalysed by glutamate dehydrogenase (NAD(P)+): E5F05_16855, E5F05_16860; glutamate dehydrogenase (NADP+): E5F05_14690; glutamate synthase (NADPH) large chain: E5F05_03055; glutamate synthase (NADPH) small chain: E5F05_03060.
D-Erythrose 4-phosphate + Glycerone phosphate <=> Sedoheptulose 1,7-bisphosphate. Sedoheptulose 1,7-bisphosphate <=> Glycerone phosphate + D-Erythrose 4-phosphate (R01829, EC 4.1.2.13). Catalysed by fructose-bisphosphate aldolase, class II: E5F05_01175, E5F05_03000, fba.
5'-Methylthioadenosine <=> 5-Methylthio-D-ribose. 5'-Methylthioadenosine + H2O <=> Adenine + 5-Methylthio-D-ribose (R01401, EC 3.2.2.9). Catalysed by adenosylhomocysteine nucleosidase: E5F05_15250.
5'-Methylthioadenosine <=> S-Methyl-5-thio-D-ribose 1-phosphate. 5'-Methylthioadenosine + Orthophosphate <=> Adenine + S-Methyl-5-thio-D-ribose 1-phosphate (R01402, EC 2.4.2.28). Catalysed by purine-nucleoside/S-methyl-5'-thioadenosine phosphorylase / adenosine deaminase: pgeF.
Sirohydrochlorin <=> Cobalt-sirohydrochlorin. Sirohydrochlorin + Cobalt ion <=> Cobalt-sirohydrochlorin + 2 H+ (R05807, EC 4.99.1.3). Catalysed by sirohydrochlorin cobaltochelatase: E5F05_19730.
Cobyrinate <=> Cob(II)yrinate a,c diamide. Cobyrinate + 2 L-Glutamine + 2 ATP + 2 H2O <=> Cob(II)yrinate a,c diamide + 2 L-Glutamate + 2 ADP + 2 Orthophosphate (R05815, EC 6.3.5.11). Catalysed by cobyrinic acid a,c-diamide synthase: E5F05_20760.
trans-Anhydromevalonate 5-phosphate <=> Isopentenyl phosphate. trans-Anhydromevalonate 5-phosphate <=> Isopentenyl phosphate + CO2 (R12895, EC 4.1.1.126). Catalysed by flavin prenyltransferase: E5F05_20020.
5-Aminopentanoate <=> 5-Oxopentanoate. 5-Aminopentanoate + 2-Oxoglutarate <=> 5-Oxopentanoate + L-Glutamate (R02274, EC 2.6.1.48). Catalysed by 4-aminobutyrate aminotransferase / (S)-3-amino-2-methylpropionate transaminase / 5-aminovalerate transaminase: gabT, E5F05_01410.
5-Oxopentanoate <=> Glutarate. 5-Oxopentanoate + NAD+ + H2O <=> Glutarate + NADH + H+ (R02401, EC 1.2.1.20). Catalysed by succinate-semialdehyde dehydrogenase / glutarate-semialdehyde dehydrogenase: E5F05_00435, E5F05_01425, E5F05_13650.
(S)-2-Hydroxyglutarate <=> 2-Oxoglutarate. (S)-2-Hydroxyglutarate + Quinone <=> 2-Oxoglutarate + Hydroquinone (R12217, EC 1.1.5.13). Catalysed by (S)-2-hydroxyglutarate dehydrogenase: lhgO (E5F05_17445).
Glutaryl-CoA <=> Crotonoyl-CoA. Glutaryl-CoA + Electron-transferring flavoprotein <=> Crotonoyl-CoA + Reduced electron-transferring flavoprotein + CO2 (R02488, EC 1.3.8.6). Catalysed by glutaryl-CoA dehydrogenase: E5F05_14290, E5F05_20210.
(1R,6R)-6-Hydroxy-2-succinylcyclohexa-2,4-diene-1-carboxylate <=> 2-Succinylbenzoate. 2-Succinylbenzoate + H2O <=> (1R,6R)-6-Hydroxy-2-succinylcyclohexa-2,4-diene-1-carboxylate (R04031, EC 4.2.1.113). Catalysed by o-succinylbenzoate synthase: menC (E5F05_07900).
1,4-Dihydroxy-2-naphthoyl-CoA <=> 1,4-Dihydroxy-2-naphthoate. 1,4-Dihydroxy-2-naphthoyl-CoA + H2O <=> 1,4-Dihydroxy-2-naphthoate + CoA (R07262, EC 3.1.2.28). Catalysed by 1,4-dihydroxy-2-naphthoyl-CoA hydrolase: E5F05_19065.
Delta1-Piperideine-2-carboxylate <=> L-Pipecolate. L-Pipecolate + NADP+ <=> Delta1-Piperideine-2-carboxylate + NADPH + H+ (R02203, EC 1.5.1.1). Catalysed by 1-piperideine-2-carboxylate/1-pyrroline-2-carboxylate reductase [NAD(P)H]: E5F05_17570.
L-2-Aminoadipate <=> 2-Oxoadipate. L-2-Aminoadipate + 2-Oxoglutarate <=> 2-Oxoadipate + L-Glutamate (R01939, EC 2.6.1.39). Catalysed by 2-aminoadipate transaminase: E5F05_18735.
Hydrogenobyrinate <=> Hydrogenobyrinate a,c diamide. Hydrogenobyrinate + 2 L-Glutamine + 2 ATP + 2 H2O <=> Hydrogenobyrinate a,c diamide + 2 Orthophosphate + 2 L-Glutamate + 2 ADP (R05224, EC 6.3.5.9). Catalysed by cobyrinic acid a,c-diamide synthase: E5F05_20760.
L-Glutamate <=> L-Glutamyl-tRNA(Glu). tRNA(Glu) + L-Glutamate + ATP <=> L-Glutamyl-tRNA(Glu) + Diphosphate + AMP (R05578, EC 6.1.1.17). Catalysed by glutamyl-tRNA synthetase: gluQ (E5F05_12765), E5F05_16460.
Glycolate + Oxygen <=> Glyoxylate + Hydrogen peroxide (R00475, EC 1.1.3.15). Catalysed by glycolate dehydrogenase FAD-linked subunit: E5F05_15880; glycolate dehydrogenase iron-sulfur subunit: glcF (E5F05_15885).
Glyoxylate + L-Glutamate <=> 2-Oxoglutarate + Glycine. Glycine + 2-Oxoglutarate <=> Glyoxylate + L-Glutamate (R00372, EC 2.6.1.44, 2.6.1.-). Catalysed by alanine-glyoxylate transaminase / serine-glyoxylate transaminase / serine-pyruvate transaminase: E5F05_13680; 2-aminoadipate transaminase: E5F05_18735.
Glyoxylate <=> Glycine. L-Alanine + Glyoxylate <=> Pyruvate + Glycine (R00369, EC 2.6.1.44, 2.6.1.-). Catalysed by alanine-glyoxylate transaminase / serine-glyoxylate transaminase / serine-pyruvate transaminase: E5F05_13680; 2-aminoadipate transaminase: E5F05_18735.
Uridine <=> alpha-D-Ribose 1-phosphate. Uridine + Orthophosphate <=> Uracil + alpha-D-Ribose 1-phosphate (R01876, EC 2.4.2.2). Catalysed by pyrimidine-nucleoside phosphorylase: E5F05_19360.
Demethylmenaquinol <=> Menaquinol. Demethylmenaquinol + S-Adenosyl-L-methionine <=> Menaquinol + S-Adenosyl-L-homocysteine (R09736, EC 2.1.1.163). Catalysed by demethylmenaquinone methyltransferase / 2-methoxy-6-polyprenyl-1,4-benzoquinol methylase: ubiE (E5F05_05965).
4-Hydroxybenzoate + all-trans-Polyprenyl diphosphate <=> 4-Hydroxy-3-polyprenylbenzoate. all-trans-Polyprenyl diphosphate + 4-Hydroxybenzoate <=> 4-Hydroxy-3-polyprenylbenzoate + Diphosphate (R05000, EC 2.5.1.39). Catalysed by 4-hydroxybenzoate polyprenyltransferase: E5F05_20335.
4-Hydroxy-3-polyprenylbenzoate <=> 2-Polyprenylphenol. 2-Polyprenylphenol + CO2 <=> 4-Hydroxy-3-polyprenylbenzoate (R04985, EC 4.1.1.98). Catalysed by 4-hydroxy-3-polyprenylbenzoate decarboxylase: E5F05_20375; flavin prenyltransferase: E5F05_20020.
2-Methoxy-6-all-trans-polyprenyl-1,4-benzoquinol <=> 5-Methoxy-2-methyl-3-(all-trans-polyprenyl)benzene-1,4-diol. S-Adenosyl-L-methionine + 2-Methoxy-6-all-trans-polyprenyl-1,4-benzoquinol <=> S-Adenosyl-L-homocysteine + 5-Methoxy-2-methyl-3-(all-trans-polyprenyl)benzene-1,4-diol (R09737, EC 2.1.1.201). Catalysed by demethylmenaquinone methyltransferase / 2-methoxy-6-polyprenyl-1,4-benzoquinol methylase: ubiE.
Xylitol <=> D-Xylulose. Xylitol + NAD+ <=> D-Xylulose + NADH + H+ (R01896, EC 1.1.1.14). Catalysed by L-iditol 2-dehydrogenase: E5F05_03130.
D-Xylulose <=> D-Xylulose 5-phosphate. ATP + D-Xylulose <=> ADP + D-Xylulose 5-phosphate (R01639, EC 2.7.1.17). Catalysed by xylulokinase: E5F05_00820, xylB (E5F05_01015), E5F05_03135, E5F05_18925.
trans-Cinnamate <=> cis-3-(3-Carboxyethenyl)-3,5-cyclohexadiene-1,2-diol. trans-Cinnamate + Oxygen + NADH + H+ <=> cis-3-(3-Carboxyethenyl)-3,5-cyclohexadiene-1,2-diol + NAD+ (R06783, EC 1.14.12.19). Catalysed by 3-phenylpropionate/trans-cinnamate dioxygenase ferredoxin component: E5F05_04885, E5F05_08970.
L-Galactose <=> L-Galactono-1,4-lactone. L-Galactose + NAD+ <=> L-Galactono-1,4-lactone + NADH + H+ (R07675, EC 1.1.1.122). Catalysed by D-threo-aldose 1-dehydrogenase: E5F05_01120.
Oxaloacetate <=> L-Aspartate. L-Aspartate + 2-Oxoglutarate <=> Oxaloacetate + L-Glutamate (R00355, EC 2.6.1.1). Catalysed by aspartate aminotransferase: E5F05_09270.
Anthraniloyl-CoA <=> 2-Methylquinolin-4-ol. Anthraniloyl-CoA + 2 Malonyl-CoA <=> 2-Methylquinolin-4-ol + 3 CO2 + 3 CoA (R12049, EC 2.3.1.-). Catalysed by acyl carrier protein: acpP (E5F05_08870).
